Alternate Carbon Metabolism in an organism or community that the file does not name
Subsystem of iRH830_blood.smbl (St659/SodalisFBAEvolution), a genome-scale metabolic model of an organism or community that the file does not name. It holds 79 reactions.
The model file names no subsystems; reactions are grouped by the subsystem or pathway that their identifiers have in BiGG, VMH, KEGG or MetaCyc, so a group may be only a fragment of its pathway.

- (S)-Propane-1,2-diol [extracellular space] <=> (S)-Propane-1,2-diol [cytosol]. S-Propane-1,2-diol facilitated transport, no gene assigned.
- H+ + L-Lactaldehyde + NADH <=> (S)-Propane-1,2-diol + NAD+ in the cytosol. Lacaldehyde reductase (S-propane-1,2-diol forming) (EC 1.1.1.77), no gene assigned.
- 5-Dehydro-D-gluconate + H+ + NADPH <=> D-Gluconate + NADP+ in the cytosol. 5-dehydro-D-gluconate reductase (EC 1.1.1, 1.1.1.69), no gene assigned.
- ATP C10H12N5O13P3 + D-Gluconate => 6-Phospho-D-gluconate + ADP C10H12N5O10P2 + H+ in the cytosol. Gluconokinase (EC 2.7.1.12), no gene assigned.
- D-Ribulose 5-phosphate <=> D-Arabinose 5-phosphate in the cytosol. Arabinose-5-phosphate isomerase (EC 5.3.1.13), no gene assigned.
- Arbutin 6-phosphate + H2O => D-Glucose 6-phosphate + Hydroquinone in the cytosol. Arbutin 6-phosphate glucohydrolase (EC 3.2.1.86), no gene assigned.
- D-Glucose 1-phosphate <=> D-Glucose 6-phosphate in the cytosol. Phosphoglucomutase (EC 5.4.2.2, 5.4.2.5, 5.4.2.8), no gene assigned.
- D-Glucose 6-phosphate + UDPglucose => H+ + Alpha,alpha'-Trehalose 6-phosphate + UDP C9H11N2O12P2 in the cytosol. Alpha,alpha-trehalose-phosphate synthase (UDP-forming) (EC 2.4.1.15), no gene assigned.
- H2O + Alpha,alpha'-Trehalose 6-phosphate => Phosphate + Trehalose in the cytosol. Trehalose-phosphatase (EC 3.1.3.12), no gene assigned.
- H2O + Trehalose => 2 D-Glucose in the cytosol. Alpha,alpha-trehalase (EC 3.2.1.28), no gene assigned.
- N-Acetylneuraminate => N-Acetyl-D-mannosamine + Pyruvate in the cytosol. N-Acetylneuraminate lyase (EC 4.1.3.3), no gene assigned.
- 2-Dehydro-3-deoxy-D-galactonate 6-phosphate <=> Glyceraldehyde 3-phosphate + Pyruvate in the cytosol. 2-dehydro-3-deoxy-6-phosphogalactonate aldolase (EC 4.1.2.21, 4.1.2.55), no gene assigned.
- D-Tagatose 1,6-biphosphate <=> Dihydroxyacetone phosphate + Glyceraldehyde 3-phosphate in the cytosol. Tagatose-bisphosphate aldolase (EC 4.1.2.40), no gene assigned.
- L-Fuculose 1-phosphate <=> Dihydroxyacetone phosphate + L-Lactaldehyde in the cytosol. L-fuculose 1-phosphate aldolase (EC 4.1.2.17), no gene assigned.
- Glycerol 3-phosphate + NADP+ <=> Dihydroxyacetone phosphate + H+ + NADPH in the cytosol. Glycerol-3-phosphate dehydrogenase (NADP) (EC 1.1.1.94), no gene assigned.
- L-Rhamnulose 1-phosphate <=> Dihydroxyacetone phosphate + L-Lactaldehyde in the cytosol. Rhamnulose-1-phosphate aldolase (EC 4.1.2.19), no gene assigned.
- H2O + L-Lactaldehyde + NAD+ => 2 H+ + L-Lactate + NADH in the cytosol. Lactaldehyde dehydrogenase (EC 1.2.1.22), no gene assigned.
- D-Glyceraldehyde + H+ + NADH <=> Glycerol + NAD+ in the cytosol. Alcohol dehydrogenase (glycerol) (EC 1.1.1.21, 1.1.1.72), no gene assigned.
- Glycerol + NAD+ => Dihydroxyacetone + H+ + NADH in the cytosol. Glycerol dehydrogenase (EC 1.1.1.6), no gene assigned.
- ATP C10H12N5O13P3 + Glycerol => ADP C10H12N5O10P2 + Glycerol 3-phosphate + H+ in the cytosol. Glycerol kinase (EC 2.7.1.30), no gene assigned.
- D-Altronate => 2-Dehydro-3-deoxy-D-gluconate + H2O in the cytosol. Altronate hydrolase (EC 4.2.1.7), no gene assigned.
- 2-Dehydro-3-deoxy-D-gluconate + ATP C10H12N5O13P3 => 2-Dehydro-3-deoxy-D-gluconate 6-phosphate + ADP C10H12N5O10P2 + H+ in the cytosol. 2-dehydro-3-deoxygluconokinase (EC 2.7.1.178, 2.7.1.45), no gene assigned.
- Maltose C12H22O11 + Maltotriose C18H32O16 => D-Glucose + Maltotetraose in the cytosol. Amylomaltase (maltotriose) (EC 2.4.1.25), no gene assigned.
- Maltose C12H22O11 + Maltotetraose => D-Glucose + Maltopentaose in the cytosol. Amylomaltase (maltotetraose) (EC 2.4.1.25), no gene assigned.
- Maltose C12H22O11 + Maltopentaose => D-Glucose + Maltohexaose in the cytosol. Amylomaltase (maltopentaose) (EC 2.4.1.25), no gene assigned.
- Maltose C12H22O11 + Maltohexaose => D-Glucose + Maltoheptaose in the cytosol. Amylomaltase (maltohexaose) (EC 2.4.1.25), no gene assigned.
- Maltoheptaose + Phosphate <=> D-Glucose 1-phosphate + Maltohexaose in the cytosol. Maltodextrin phosphorylase (maltoheptaose) (EC 2.4.1.1), no gene assigned.
- Maltopentaose + Phosphate <=> D-Glucose 1-phosphate + Maltotetraose in the cytosol. Maltodextrin phosphorylase (maltopentaose) (EC 2.4.1.1), no gene assigned.
- Maltohexaose + Phosphate <=> D-Glucose 1-phosphate + Maltopentaose in the cytosol. Maltodextrin phosphorylase (maltohexaose) (EC 2.4.1.1), no gene assigned.
- Alpha-D-Galactose 1-phosphate + UDPglucose <=> D-Glucose 1-phosphate + UDPgalactose in the cytosol. UDPglucose--hexose-1-phosphate uridylyltransferase (EC 2.7.7.12), no gene assigned.
- UDPglucose <=> UDPgalactose in the cytosol. UDPglucose 4-epimerase (EC 5.1.3.2), no gene assigned.
- N-Acetyl-D-mannosamine 6-phosphate <=> N-Acetyl-D-glucosamine 6-phosphate in the cytosol. N-acetylmannosamine 6-phosphate epimerase (EC 5.1.3.9), no gene assigned.
- N-Acetyl-D-glucosamine 6-phosphate + H2O => Acetate + D-Glucosamine 6-phosphate in the cytosol. N-acetylglucosamine-6-phosphate deacetylase (EC 3.5.1.25), no gene assigned.
- D-Glucosamine 6-phosphate + H2O => D-Fructose 6-phosphate + Ammonium in the cytosol. Glucosamine-6-phosphate deaminase (EC 3.5.99.6), no gene assigned.
- D-Mannitol 1-phosphate + NAD+ <=> D-Fructose 6-phosphate + H+ + NADH in the cytosol. Mannitol-1-phosphate 5-dehydrogenase (EC 1.1.1.17), no gene assigned.
- D-Mannose 6-phosphate <=> D-Fructose 6-phosphate in the cytosol. Mannose-6-phosphate isomerase (EC 5.3.1.8), no gene assigned.
- NAD+ + D-Sorbitol 6-phosphate <=> D-Fructose 6-phosphate + H+ + NADH in the cytosol. Sorbitol-6-phosphate dehydrogenase (EC 1.1.1.140), no gene assigned.
- L-Arabinose <=> L-Ribulose in the cytosol. L-arabinose isomerase (EC 5.3.1.4, 5.3.1.5), no gene assigned.
- ATP C10H12N5O13P3 + L-Ribulose => ADP C10H12N5O10P2 + H+ + L-Ribulose 5-phosphate in the cytosol. L-ribulokinase (L-ribulose) (EC 2.7.1.16), no gene assigned.
- L-Ribulose 5-phosphate <=> D-Xylulose 5-phosphate in the cytosol. L-ribulose-phosphate 4-epimerase (EC 5.1.3.4), no gene assigned.
- 2,5-diketo-D-gluconate + H+ + NADPH => 2-Dehydro-L-gulonate + NADP+ in the cytosol. 2,5-diketo-D-gluconate reductase, no gene assigned.
- L-Fucose <=> L-fuculose in the cytosol. L-fucose isomerase (EC 5.3.1.3), no gene assigned.
- ATP C10H12N5O13P3 + L-fuculose => ADP C10H12N5O10P2 + L-Fuculose 1-phosphate + H+ in the cytosol. L-fuculokinase (EC 2.7.1.51), no gene assigned.
- ATP C10H12N5O13P3 + D-Fructose 1-phosphate => ADP C10H12N5O10P2 + D-Fructose 1,6-bisphosphate + H+ in the cytosol. Fructose-1-phosphate kinase (EC 2.7.1.56), no gene assigned.
- D-Galactarate => 5-Dehydro-4-deoxy-D-glucarate + H2O in the cytosol. Galactarate dehydratase (EC 4.2.1.42), no gene assigned.
- 5-Dehydro-4-deoxy-D-glucarate => 2-Hydroxy-3-oxopropanoate + Pyruvate in the cytosol. 5-dehydro-4-deoxyglucarate aldolase (EC 4.1.2.20), no gene assigned.
- D-Galactonate => 2-Dehydro-3-deoxy-D-galactonate + H2O in the cytosol. Galactonate dehydratase (EC 4.2.1.140, 4.2.1.6), no gene assigned.
- 2-Dehydro-3-deoxy-D-galactonate + ATP C10H12N5O13P3 => 2-Dehydro-3-deoxy-D-galactonate 6-phosphate + ADP C10H12N5O10P2 + H+ in the cytosol. 2-dehydro-3-deoxygalactonokinase (EC 2.7.1.178, 2.7.1.58), no gene assigned.
- Beta D-Galactose => D-Galactose in the periplasm. Aldose-1-epimerase (EC 5.1.3.3), no gene assigned.
- H2O + Melibiose C12H22O11 => D-Galactose + D-Glucose in the cytosol. A-galactosidase (melibiose) (EC 3.2.1.22), no gene assigned.
- ATP C10H12N5O13P3 + D-Galactose <=> ADP C10H12N5O10P2 + Alpha-D-Galactose 1-phosphate + H+ in the cytosol. Galactokinase (EC 2.7.1.6), no gene assigned.
- D-Glucarate => 5-Dehydro-4-deoxy-D-glucarate + H2O in the cytosol. Glucarate dehydratase (EC 4.2.1.40), no gene assigned.
- D-Glucuronate <=> D-Fructuronate in the cytosol. Glucuronate isomerase (D-glucuronate) (EC 5.3.1.12), no gene assigned.
- D-Mannonate + NAD+ <=> D-Fructuronate + H+ + NADH in the cytosol. Mannonate oxidoreductase (EC 1.1.1.57), no gene assigned.
- D-Galacturonate <=> D-Tagaturonate in the cytosol. Glucuronate isomerase (D-galacturonate) (EC 5.3.1.12), no gene assigned.
- D-Altronate + NAD+ <=> H+ + NADH + D-Tagaturonate in the cytosol. Tagaturonate reductase (EC 1.1.1.58), no gene assigned.
- 5-Dehydro-D-gluconate + H+ + NADH <=> L-Idonate + NAD+ in the cytosol. L-idonate 5-dehydrogenase (EC 1.1.1.264, 1.1.1.366), no gene assigned.
- 5-Dehydro-D-gluconate + H+ + NADPH => L-Idonate + NADP+ in the cytosol. L-indonate 5-dehydrogenase (NADP) (EC 1.1.1.264), no gene assigned.
- H2O + Lactose C12H22O11 => D-Galactose + D-Glucose in the cytosol. B-galactosidase (EC 3.2.1.108, 3.2.1.23), no gene assigned.
- H+ + (S)-Methylmalonyl-CoA => CO2 + Propanoyl-CoA in the cytosol. Methylmalonyl-CoA decarboxylase (EC 4.1.1.41, 4.1.1.9), no gene assigned.
- Phosphate + Propanoyl-CoA => CoA + Propanoyl phosphate in the cytosol. Phosphate acetyltransferase (EC 2.3.1.222, 2.3.1.8), no gene assigned.
- ADP C10H12N5O10P2 + Propanoyl phosphate <=> ATP C10H12N5O13P3 + Propionate (n-C3:0) in the cytosol. Propionate kinase (EC 2.7.2.15), no gene assigned.
- ATP C10H12N5O13P3 + CoA + Propionate (n-C3:0) => ADP C10H12N5O10P2 + Phosphate + Propanoyl-CoA in the cytosol. Acetate-CoA ligase (ADP-forming) (EC 6.2.1.13), no gene assigned.
- D-Mannonate => 2-Dehydro-3-deoxy-D-gluconate + H2O in the cytosol. D-mannonate hydrolyase (EC 4.2.1.8), no gene assigned.
- 2-Oxobutanoate + CoA => Formate + Propanoyl-CoA in the cytosol. 2-Oxobutanoate formate lyase (EC 2.3.1, 2.3.1.54), no gene assigned.
- ATP C10H12N5O13P3 + D-Tagatose 6-phosphate => ADP C10H12N5O10P2 + H+ + D-Tagatose 1,6-biphosphate in the cytosol. Phosphofructokinase (EC 2.7.1.11, 2.7.1.144, 2.7.1.56), no gene assigned.
- 2-Phosphoglycolate + H2O => Glycolate C2H3O3 + Phosphate in the cytosol. Phosphoglycolate phosphatase (EC 3.1.3.18), no gene assigned.
- D-Mannose 1-phosphate <=> D-Mannose 6-phosphate in the cytosol. Phosphomannomutase (EC 5.4.2.8), no gene assigned.
- Alpha-D-Ribose 1-phosphate <=> Alpha-D-Ribose 5-phosphate in the cytosol. Phosphopentomutase (EC 5.4.2, 5.4.2.2, 5.4.2.7), no gene assigned.
- 2-Deoxy-D-ribose 1-phosphate <=> 2-Deoxy-D-ribose 5-phosphate in the cytosol. Phosphopentomutase 2 (deoxyribose) (EC 5.4.2.7), no gene assigned.
- 2-Deoxy-D-ribose 5-phosphate => Acetaldehyde + Glyceraldehyde 3-phosphate in the cytosol. Deoxyribose-phosphate aldolase (EC 4.1.2.4), no gene assigned.
- Acetaldehyde + H2O + NAD+ => Acetate + 2 H+ + NADH in the cytosol. Aldehyde dehydrogenase (acetaldehyde, NAD) (EC 1.2.1.3, 1.2.1.5), no gene assigned.
- L-Rhamnose <=> L-Rhamnulose in the cytosol. L-rhamnose isomerase (EC 5.3.1.14), no gene assigned.
- ATP C10H12N5O13P3 + L-Rhamnulose => ADP C10H12N5O10P2 + H+ + L-Rhamnulose 1-phosphate in the cytosol. Rhamnulokinase (EC 2.7.1.5), no gene assigned.
- 2-Oxoglutarate + O2 + Taurine C2H7NO3S => Aminoacetaldehyde + CO2 + H+ + Sulfite + Succinate in the cytosol. Taurine dioxygenase (EC 1.14.11.17), no gene assigned.
- H2O + Trehalose => 2 D-Glucose in the periplasm. Alpha,alpha-trehalase (periplasm) (EC 3.2.1.28), no gene assigned.
- D-Xylose <=> D-Xylulose in the cytosol. Xylose isomerase (EC 5.3.1.5), no gene assigned.
- ATP C10H12N5O13P3 + D-Xylulose => ADP C10H12N5O10P2 + H+ + D-Xylulose 5-phosphate in the cytosol. Xylulokinase (EC 2.7.1.17), no gene assigned.
- ATP C10H12N5O13P3 + L-Xylulose => ADP C10H12N5O10P2 + H+ + L-Xylulose 5-phosphate in the cytosol. L-xylulokinase (EC 2.7.1.53), no gene assigned.